KBase model GCF_000024085.1: Cysteine and methionine metabolism
Organism: Kangiella koreensis DSM 16069
12 reactions and 15 genes.
The model file names no subsystems; reactions are grouped by the subsystem or pathway that their identifiers have in BiGG, VMH, KEGG or MetaCyc, so a group may be only a fragment of its pathway.

- Acetyl-CoA + L-Serine -> CoA + O-Acetyl-L-serine in the cytosol. acetyl-CoA:L-serine O-acetyltransferase (EC 2.3.1.30), encoded by KKOR_RS07560. KEGG R00586.
- H2S + O-Acetyl-L-serine -> Acetate + L-Cysteine in the cytosol. O3-acetyl-L-serine:hydrogen-sulfide 2-amino-2-carboxyethyltransferase (EC 2.5.1.47, 2.5.1.65), encoded by KKOR_RS00595 and KKOR_RS08100. KEGG R00897.
- L-Cysteine + O-Acetyl-L-homoserine <-> Acetate + H+ + Cystathionine in the cytosol. O-Acetyl-L-homoserine succinate-lyase (adding cysteine) (EC 2.5.1.48), encoded by KKOR_RS08085. KEGG R03217.
- H2O + L-Cysteine -> NH3 + Pyruvate + H+ + H2S in the cytosol. L-Cysteine hydrogen-sulfide-lyase (deaminating; pyruvate-forming) (EC 4.1.99.1, 4.4.1.1, 4.4.1.28), encoded by KKOR_RS08855. KEGG R00782.
- H2O + O-Succinyl-L-homoserine -> NH3 + Succinate + H+ + 2-Oxobutyrate in the cytosol. O-Succinyl-L-homoserine succinate-lyase (deaminating; 2-oxobutanoate-forming) (EC 2.5.1.48, 4.3.1.-), encoded by KKOR_RS08085. KEGG R00999.
- Acetyl-CoA + L-Homoserine -> CoA + O-Acetyl-L-homoserine in the cytosol. Acetyl-CoA:L-homoserine O-acetyltransferase (EC 2.3.1.31), encoded by KKOR_RS08090. KEGG R01776.
- H2O + S-Adenosyl-homocysteine <-> Homocysteine + Adenosine in the cytosol. S-Adenosyl-L-homocysteine hydrolase (EC 3.3.1.1), encoded by KKOR_RS09415 and KKOR_RS01160. KEGG R00192.
- Homocysteine + 5-Methyltetrahydrofolate <-> L-Methionine + Tetrahydrofolate in the cytosol. 5-Methyltetrahydrofolate:L-homocysteine S-methyltransferase (EC 2.1.1.13), encoded by KKOR_RS08050. KEGG R00946.
- H2O + ATP + L-Methionine -> Phosphate + PPi + S-Adenosyl-L-methionine + H+ in the cytosol. ATP:L-methionine S-adenosyltransferase (EC 2.5.1.6), encoded by KKOR_RS01165. KEGG R00177.
- S-Adenosyl-L-methionine + H+ -> CO2 + S-Adenosylmethioninamine in the cytosol. S-adenosyl-L-methionine carboxy-lyase [(5-deoxy-5-adenosyl)(3-aminopropyl)methylsulfonium-forming] (EC 4.1.1.50), encoded by KKOR_RS05700. KEGG R00178.
- Putrescine + S-Adenosylmethioninamine -> H+ + 5-Methylthioadenosine + Spermidine in the cytosol. S-Adenosylmethioninamine:putrescine 3-aminopropyltransferase (EC 2.5.1.16), encoded by KKOR_RS08845 and KKOR_RS05695. KEGG R01920.
- H2O + L-Methionine + trdox <-> L-Methionine S-oxide + trdrd in the cytosol. L-methionine:oxidized-thioredoxin S-oxidoreductase (EC 1.8.4.13, 1.8.4.14), encoded by KKOR_RS07355 and KKOR_RS01995. KEGG R02025.